A KEGG organism pathway
Organism: Polynucleobacter ibericus (Prokaryotes > Bacteria > Betaproteobacteria > Polynucleobacter) (part 2 of 2)
Derived from the reference map by orthology, which does not show that the pathway is active here.

## Further reactions
- D-Mannose 1-phosphate <=> GDP-mannose. GTP + D-Mannose 1-phosphate <=> Diphosphate + GDP-mannose (R00885, EC 2.7.7.13). Catalysed by mannose-1-phosphate guanylyltransferase / mannose-6-phosphate isomerase: AOC20_01595.
- Uroporphyrinogen III <=> Precorrin 2. 2 S-Adenosyl-L-methionine + Uroporphyrinogen III <=> 2 S-Adenosyl-L-homocysteine + Precorrin 2 (R03194, EC 2.1.1.107). Catalysed by uroporphyrin-III C-methyltransferase: cobA (AOC20_01810).
- Anthraniloyl-CoA <=> 2-Methylquinolin-4-ol. Anthraniloyl-CoA + 2 Malonyl-CoA <=> 2-Methylquinolin-4-ol + 3 CO2 + 3 CoA (R12049, EC 2.3.1.-). Catalysed by acyl carrier protein: acpP (AOC20_02155).
- Indoleglycerol phosphate <=> Indole. Indoleglycerol phosphate <=> Indole + D-Glyceraldehyde 3-phosphate (R02340, EC 4.2.1.20). Catalysed by tryptophan synthase alpha chain: AOC20_03775; tryptophan synthase beta chain: trpB.
- L-Methionine <=> S-Adenosyl-L-methionine. Orthophosphate + Diphosphate + S-Adenosyl-L-methionine <=> ATP + L-Methionine + H2O (R00177, EC 2.5.1.6). Catalysed by S-adenosylmethionine synthetase: AOC20_09310.
- L-Serine <=> O-Acetyl-L-serine. L-Serine + Acetyl-CoA <=> O-Acetyl-L-serine + CoA (R00586, EC 2.3.1.30). Catalysed by serine O-acetyltransferase: cysE (AOC20_04155).
- Prephenate <=> L-Arogenate. Oxaloacetate + L-Arogenate <=> L-Aspartate + Prephenate (R01731, EC 2.6.1.57). Catalysed by aromatic-amino-acid transaminase: AOC20_02425.
- L-Arogenate <=> L-Phenylalanine. L-Arogenate <=> L-Phenylalanine + H2O + CO2 (R00691, EC 4.2.1.51). Catalysed by chorismate mutase / prephenate dehydratase: pheA.
- Presqualene diphosphate <=> 4,4'-Diapophytoene. Presqualene diphosphate <=> 4,4'-Diapophytoene + Diphosphate (R09793, EC 2.5.1.96). Catalysed by 4,4'-diapophytoene synthase: AOC20_01015.
- L-Glutamate + L-Cysteine => gamma-L-Glutamyl-L-cysteine. ATP + L-Glutamate + L-Cysteine <=> ADP + Orthophosphate + gamma-L-Glutamyl-L-cysteine (R00894, EC 6.3.2.2). Catalysed by glutamate---cysteine ligase: gshA (AOC20_09070).
- L-Histidine => Hercynine. L-Histidine + 3 S-Adenosyl-L-methionine + H+ <=> Hercynine + 3 S-Adenosyl-L-homocysteine (R01169, EC 2.1.1.44). Catalysed by L-histidine Nalpha-methyltransferase: egtD (AOC20_06990).
- trans,trans-Farnesyl diphosphate <=> di-trans,poly-cis-Undecaprenyl diphosphate. trans,trans-Farnesyl diphosphate + 8 Isopentenyl diphosphate <=> di-trans,poly-cis-Undecaprenyl diphosphate + 8 Diphosphate (R06447, EC 2.5.1.31). Catalysed by undecaprenyl diphosphate synthase: AOC20_02640.
- trans,trans-Farnesyl diphosphate <=> all-trans-Octaprenyl diphosphate. trans,trans-Farnesyl diphosphate + 5 Isopentenyl diphosphate <=> all-trans-Octaprenyl diphosphate + 5 Diphosphate (R09248, EC 2.5.1.90). Catalysed by octaprenyl-diphosphate synthase: AOC20_01040.
- S-Farnesyl protein <=> Protein C-terminal S-farnesyl-L-cysteine. S-Farnesyl protein + H2O <=> Protein C-terminal S-farnesyl-L-cysteine + Peptide (R09845, EC 3.4.24.84). Catalysed by STE24 endopeptidase: AOC20_07165.
- Acyl-carrier protein + Malonyl-CoA <=> Malonyl-[acyl-carrier protein]. Malonyl-CoA + Acyl-carrier protein <=> CoA + Malonyl-[acyl-carrier protein] (R01626, EC 2.3.1.39). Catalysed by [acyl-carrier-protein] S-malonyltransferase: fabD (AOC20_02145).
- Acetyl-CoA <=> Malonyl-CoA. ATP + Acetyl-CoA + HCO3- <=> ADP + Orthophosphate + Malonyl-CoA (R00742, EC 6.4.1.2). Catalysed by acetyl-CoA carboxylase, biotin carboxylase subunit: accC (AOC20_01120); acetyl-CoA carboxylase carboxyl transferase subunit alpha: AOC20_04195; acetyl-CoA carboxylase carboxyl transferase subunit beta: AOC20_03780; acetyl-CoA carboxylase biotin carboxyl carrier protein: AOC20_01125.
- Acetate <=> Acetyl-CoA. ATP + Acetate + CoA <=> AMP + Diphosphate + Acetyl-CoA (R00235, EC 6.2.1.1). Catalysed by acetyl-CoA synthetase: acs (AOC20_05630).
- Malonyl-CoA <=> Dodecanoyl-[acyl-carrier protein]. Malonyl-CoA + Acetyl-CoA <=> Dodecanoyl-[acyl-carrier protein] (R11671). Catalysed by 3-oxoacyl-[acyl-carrier protein] reductase: fabG (AOC20_01145), fabG (AOC20_02150), AOC20_05220; enoyl-[acyl-carrier protein] reductase I: AOC20_04270, fabI (AOC20_05985); [acyl-carrier-protein] S-malonyltransferase: fabD.
- Pyruvate <=> Phosphoenolpyruvate. ATP + Pyruvate + H2O <=> AMP + Phosphoenolpyruvate + Orthophosphate (R00199, EC 2.7.9.2). Catalysed by pyruvate, water dikinase: ppsA (AOC20_02705).
- Pyruvate <=> Phosphoenolpyruvate. ATP + Pyruvate <=> ADP + Phosphoenolpyruvate (R00200, EC 2.7.1.40). Catalysed by pyruvate kinase: pyk (AOC20_08410).
- Pyruvate <=> Acetyl-CoA. Pyruvate + CoA + NAD+ <=> Acetyl-CoA + CO2 + NADH + H+ (R00209, EC 1.2.1.104). Catalysed by pyruvate dehydrogenase E1 component: aceE (AOC20_03580); dihydrolipoyl dehydrogenase: lpdA; pyruvate dehydrogenase E2 component (dihydrolipoyllysine-residue acetyltransferase): aceF (AOC20_03585).
- Oxaloacetate <=> Phosphoenolpyruvate. GTP + Oxaloacetate <=> GDP + Phosphoenolpyruvate + CO2 (R00431, EC 4.1.1.32). Catalysed by phosphoenolpyruvate carboxykinase (GTP): AOC20_09675.
- Oxaloacetate <=> Phosphoenolpyruvate. ITP + Oxaloacetate <=> IDP + Phosphoenolpyruvate + CO2 (R00726, EC 4.1.1.32). Catalysed by phosphoenolpyruvate carboxykinase (GTP): AOC20_09675.
- Sinapyl alcohol <=> Syringyl lignin (R03919, EC 1.11.1.21). Catalysed by catalase-peroxidase: katG (AOC20_09555).
- L-Tyrosine <=> 3-(4-Hydroxyphenyl)pyruvate. L-Tyrosine + 2-Oxoglutarate <=> 3-(4-Hydroxyphenyl)pyruvate + L-Glutamate (R00734, EC 2.6.1.57, 2.6.1.9). Catalysed by histidinol-phosphate aminotransferase: AOC20_00580, AOC20_07300; aromatic-amino-acid transaminase: AOC20_02425.
- Coniferyl alcohol <=> Guaiacyl lignin (R02596, EC 1.11.1.21). Catalysed by catalase-peroxidase: katG.
- 4-Coumaryl alcohol <=> p-Hydroxyphenyl lignin (R04007, EC 1.11.1.21). Catalysed by catalase-peroxidase: katG.
- Dimethylallyl diphosphate <=> tRNA containing 6-isopentenyladenosine. Dimethylallyl diphosphate + tRNA adenine <=> Diphosphate + tRNA containing 6-isopentenyladenosine (R01122, EC 2.5.1.75). Catalysed by tRNA dimethylallyltransferase: miaA (AOC20_08140).
- Dimethylallyl diphosphate <=> 1-Hydroxy-2-methyl-2-butenyl 4-diphosphate. Dimethylallyl diphosphate + 2 Oxidized ferredoxin + H2O <=> 1-Hydroxy-2-methyl-2-butenyl 4-diphosphate + 2 Reduced ferredoxin + 2 H+ (R08210, EC 1.17.7.4). Catalysed by 4-hydroxy-3-methylbut-2-en-1-yl diphosphate reductase: ispH.
- Menaquinone <=> Menaquinol. Menaquinone + H+ + NADH <=> Menaquinol + NAD+ (R02964, EC 1.6.5.2). Catalysed by NAD(P)H dehydrogenase (quinone): wrbA (AOC20_04855), AOC20_07610.
- Phylloquinol <=> Phylloquinone. Phylloquinone + NADH + H+ <=> Phylloquinol + NAD+ (R03816, EC 1.6.5.2). Catalysed by NAD(P)H dehydrogenase (quinone): wrbA, AOC20_07610.
- L-Valine <=> 3-Methyl-2-oxobutanoic acid. L-Valine + Pyruvate <=> 3-Methyl-2-oxobutanoic acid + L-Alanine (R01215, EC 2.6.1.66). Catalysed by alanine-synthesizing transaminase: AOC20_02335.
- 2-Oxoglutarate <=> Succinyl-CoA. 2-Oxoglutarate + CoA + NAD+ <=> Succinyl-CoA + CO2 + NADH + H+ (R08549, EC 1.2.1.105). Catalysed by 2-oxoglutarate dehydrogenase E1 component: AOC20_04095; dihydrolipoyl dehydrogenase: lpdA; 2-oxoglutarate dehydrogenase E2 component (dihydrolipoamide succinyltransferase): odhB (AOC20_04100).
- L-Glutamate <=> 2-Oxoglutarate. 2 L-Glutamate + NADP+ <=> L-Glutamine + 2-Oxoglutarate + NADPH + H+ (R00114, EC 1.4.1.13). Catalysed by glutamate synthase (NADPH) large chain: AOC20_00510; glutamate synthase (NADPH) small chain: AOC20_00515.
- L-Glutamate <=> L-Glutamyl 5-phosphate. ATP + L-Glutamate <=> ADP + L-Glutamyl 5-phosphate (R00239, EC 2.7.2.11). Catalysed by glutamate 5-kinase: proB (AOC20_01060).
- L-Glutamate <=> N-Acetyl-L-glutamate. Acetyl-CoA + L-Glutamate <=> CoA + N-Acetyl-L-glutamate (R00259, EC 2.3.1.1). Catalysed by glutamate N-acetyltransferase / amino-acid N-acetyltransferase: argJ (AOC20_00965); amino-acid N-acetyltransferase: argA (AOC20_03485).
- N-Acetyl-L-glutamate <=> N-Acetyl-L-glutamate 5-phosphate. ATP + N-Acetyl-L-glutamate <=> ADP + N-Acetyl-L-glutamate 5-phosphate (R02649, EC 2.7.2.8). Catalysed by acetylglutamate kinase: argB (AOC20_09360).
- Uroporphyrinogen I <=> Coproporphyrinogen I. Uroporphyrinogen I <=> Coproporphyrinogen I + 4 CO2 (R04972, EC 4.1.1.37). Catalysed by uroporphyrinogen decarboxylase: AOC20_00125.
- Heme <=> Heme O. Heme + H2O + trans,trans-Farnesyl diphosphate <=> Heme O + Diphosphate (R07411, EC 2.5.1.141). Catalysed by heme o synthase: AOC20_08950.
- Heme O <=> Heme A. Heme O + H2O + 2 Acceptor <=> Heme A + 2 Reduced acceptor (R07412, EC 1.17.99.9). Catalysed by heme a synthase: AOC20_08955.
- 3-Phospho-D-glycerate <=> 3-Phospho-D-glyceroyl phosphate. ATP + 3-Phospho-D-glycerate <=> ADP + 3-Phospho-D-glyceroyl phosphate (R01512, EC 2.7.2.3). Catalysed by phosphoglycerate kinase: AOC20_08415.
- L-Serine <=> Pyruvate. L-Serine <=> Pyruvate + Ammonia (R00220, EC 4.3.1.19). Catalysed by threonine dehydratase: ilvA (AOC20_08790).
- L-Serine <=> O-Phospho-L-serine. O-Phospho-L-serine + H2O <=> L-Serine + Orthophosphate (R00582, EC 3.1.3.3). Catalysed by phosphoserine phosphatase: serB (AOC20_04600).
- O-Phospho-L-serine <=> 3-Phosphonooxypyruvate. O-Phospho-L-serine + 2-Oxoglutarate <=> 3-Phosphonooxypyruvate + L-Glutamate (R04173, EC 2.6.1.52). Catalysed by phosphoserine aminotransferase: serC (AOC20_07310).
- L-Homocysteine <=> L-Methionine. 5-Methyltetrahydrofolate + L-Homocysteine <=> Tetrahydrofolate + L-Methionine (R00946, EC 2.1.1.13). Catalysed by 5-methyltetrahydrofolate--homocysteine methyltransferase: metH (AOC20_09190), AOC20_09195.
- 2-(2'-Methylthio)ethylmalic acid <=> 3-(2'-Methylthio)ethylmalic acid (R08620, EC 4.2.1.170). Catalysed by 3-isopropylmalate/(R)-2-methylmalate dehydratase large subunit: leuC.
- 2-Oxo-5-methylthiopentanoic acid <=> Homomethionine. 2-Oxo-5-methylthiopentanoic acid + L-Amino acid <=> Homomethionine + 2-Oxo acid (R08622, EC 2.6.1.-). Catalysed by branched-chain amino acid aminotransferase: AOC20_08420.
- D-Glycerate <=> 2-Phospho-D-glycerate. D-Glycerate + ATP <=> 2-Phospho-D-glycerate + ADP (R08572, EC 2.7.1.165). Catalysed by glycerate 2-kinase: AOC20_08735.
- 2-Phospho-D-glycerate <=> Phosphoenolpyruvate. 2-Phospho-D-glycerate <=> Phosphoenolpyruvate + H2O (R00658, EC 4.2.1.11). Catalysed by enolase 1/2/3: eno (AOC20_04695).
- 2-Phospho-D-glycerate <=> 3-Phospho-D-glycerate (R01518, EC 5.4.2.11). Catalysed by 2,3-bisphosphoglycerate-dependent phosphoglycerate mutase: gpmA (AOC20_09035); 2,3-bisphosphoglycerate-dependent phosphoglycerate mutase: AOC20_09505.
- Ammonia <=> L-Glutamine. L-Glutamine + H2O <=> L-Glutamate + Ammonia (R00256, EC 6.3.5.5). Catalysed by carbamoyl-phosphate synthase large subunit: carB; carbamoyl-phosphate synthase small subunit: carA.
- L-Proline <=> (S)-1-Pyrroline-5-carboxylate. L-Proline + NAD+ <=> (S)-1-Pyrroline-5-carboxylate + NADH + H+ (R01248, EC 1.5.1.2). Catalysed by pyrroline-5-carboxylate reductase: AOC20_08265.
- L-Proline <=> (S)-1-Pyrroline-5-carboxylate. L-Proline + NADP+ <=> (S)-1-Pyrroline-5-carboxylate + NADPH + H+ (R01251, EC 1.5.1.2). Catalysed by pyrroline-5-carboxylate reductase: AOC20_08265.
- CDP-diacylglycerol <=> Phosphatidylserine. CDP-diacylglycerol + L-Serine <=> CMP + Phosphatidylserine (R01800, EC 2.7.8.8). Catalysed by CDP-diacylglycerol---serine O-phosphatidyltransferase: pssA (AOC20_05170).
- Phosphatidylserine <=> Phosphatidylethanolamine. Phosphatidylserine <=> Phosphatidylethanolamine + CO2 (R02055, EC 4.1.1.65). Catalysed by phosphatidylserine decarboxylase: psd (AOC20_04245), AOC20_05175.
- Phosphatidate <=> CDP-diacylglycerol. CTP + Phosphatidate <=> Diphosphate + CDP-diacylglycerol (R01799, EC 2.7.7.41). Catalysed by phosphatidate cytidylyltransferase: AOC20_02645.
- Phosphatidate <=> 1-Acyl-sn-glycerol 3-phosphate. Phosphatidate + CoA <=> 1-Acyl-sn-glycerol 3-phosphate + Acyl-CoA (R02241, EC 2.3.1.51). Catalysed by 1-acyl-sn-glycerol-3-phosphate acyltransferase: AOC20_06185, AOC20_08615.
- 1,2-Diacyl-sn-glycerol <=> Phosphatidate. ATP + 1,2-Diacyl-sn-glycerol <=> ADP + Phosphatidate (R02240, EC 2.7.1.107). Catalysed by diacylglycerol kinase (ATP): AOC20_05840, AOC20_06200.
- ADP <=> ATP. ATP + NDP <=> ADP + Nucleoside triphosphate (R00331, EC 2.7.4.6). Catalysed by nucleoside-diphosphate kinase: ndk (AOC20_03340).
- L-Glutamate 5-semialdehyde <=> L-Glutamyl 5-phosphate. L-Glutamate 5-semialdehyde + Orthophosphate + NADP+ <=> L-Glutamyl 5-phosphate + NADPH + H+ (R03313, EC 1.2.1.41). Catalysed by glutamate-5-semialdehyde dehydrogenase: AOC20_01250.
- N-Acetyl-L-glutamate 5-semialdehyde <=> N-Acetyl-L-glutamate 5-phosphate. N-Acetyl-L-glutamate 5-semialdehyde + Orthophosphate + NADP+ <=> N-Acetyl-L-glutamate 5-phosphate + NADPH + H+ (R03443, EC 1.2.1.38). Catalysed by N-acetyl-gamma-glutamyl-phosphate reductase: AOC20_08705.
- S-Adenosylmethioninamine + Putrescine <=> Spermidine. S-Adenosylmethioninamine + Putrescine <=> 5'-Methylthioadenosine + Spermidine (R01920, EC 2.5.1.16). Catalysed by spermidine synthase: AOC20_04670.
- sn-Glycerol 3-phosphate <=> Glycerone phosphate. sn-Glycerol 3-phosphate + NAD+ <=> Glycerone phosphate + NADH + H+ (R00842, EC 1.1.1.94). Catalysed by glycerol-3-phosphate dehydrogenase (NAD(P)+): AOC20_09015.
- sn-Glycerol 3-phosphate <=> Glycerone phosphate. sn-Glycerol 3-phosphate + NADP+ <=> Glycerone phosphate + NADPH + H+ (R00844, EC 1.1.1.94). Catalysed by glycerol-3-phosphate dehydrogenase (NAD(P)+): AOC20_09015.
- sn-Glycerol 3-phosphate <=> 1-Acyl-sn-glycerol 3-phosphate. Acyl phosphate + sn-Glycerol 3-phosphate <=> 1-Acyl-sn-glycerol 3-phosphate + Orthophosphate (R12241, EC 2.3.1.275). Catalysed by acyl phosphate:glycerol-3-phosphate acyltransferase: plsY (AOC20_01555).
- D-Ribulose 5-phosphate <=> D-Xylulose 5-phosphate (R01529, EC 5.1.3.1). Catalysed by ribulose-phosphate 3-epimerase: rpe (AOC20_00820).
- 2-Polyprenyl-6-methoxyphenol <=> 2-Polyprenyl-6-methoxy-1,4-benzoquinone. 2-Polyprenyl-6-methoxyphenol + Oxygen <=> 2-Polyprenyl-6-methoxy-1,4-benzoquinone + H2O (R08773, EC 1.14.13.-). Catalysed by 2-octaprenyl-6-methoxyphenol hydroxylase: AOC20_08655.
- 2-Polyprenyl-6-methoxy-1,4-benzoquinone <=> 2-Polyprenyl-3-methyl-6-methoxy-1,4-benzoquinone. 2-Polyprenyl-6-methoxy-1,4-benzoquinone + S-Adenosyl-L-methionine <=> 2-Polyprenyl-3-methyl-6-methoxy-1,4-benzoquinone + S-Adenosyl-L-homocysteine (R08774). Catalysed by demethylmenaquinone methyltransferase / 2-methoxy-6-polyprenyl-1,4-benzoquinol methylase: ubiE.
- 2-Polyprenyl-3-methyl-6-methoxy-1,4-benzoquinone <=> 2-Polyprenyl-3-methyl-5-hydroxy-6-methoxy-1,4-benzoquinone. 2-Polyprenyl-3-methyl-6-methoxy-1,4-benzoquinone + Reduced acceptor + Oxygen <=> 2-Polyprenyl-3-methyl-5-hydroxy-6-methoxy-1,4-benzoquinone + Acceptor + H2O (R08775, EC 1.14.13.-). Catalysed by 3-demethoxyubiquinol 3-hydroxylase: coq7.
- D-Fructose 1,6-bisphosphate <=> Glycerone phosphate + D-Glyceraldehyde 3-phosphate (R01068, EC 4.1.2.13). Catalysed by fructose-bisphosphate aldolase, class II: AOC20_08405.
- D-Glyceraldehyde 3-phosphate <=> Glycerone phosphate (R01015, EC 5.3.1.1). Catalysed by triosephosphate isomerase (TIM): AOC20_05140.
- D-Glyceraldehyde 3-phosphate <=> 3-Phospho-D-glyceroyl phosphate. D-Glyceraldehyde 3-phosphate + Orthophosphate + NAD+ <=> 3-Phospho-D-glyceroyl phosphate + NADH + H+ (R01061, EC 1.2.1.12). Catalysed by glyceraldehyde 3-phosphate dehydrogenase (phosphorylating): gap (AOC20_01215).
- D-Glyceraldehyde 3-phosphate + D-Fructose 6-phosphate <=> D-Erythrose 4-phosphate + D-Xylulose 5-phosphate. D-Fructose 6-phosphate + D-Glyceraldehyde 3-phosphate <=> D-Erythrose 4-phosphate + D-Xylulose 5-phosphate (R01067, EC 2.2.1.1). Catalysed by transketolase: tkt (AOC20_01210).
- D-Glyceraldehyde 3-phosphate + Sedoheptulose 7-phosphate <=> D-Xylulose 5-phosphate + D-Ribose 5-phosphate. Sedoheptulose 7-phosphate + D-Glyceraldehyde 3-phosphate <=> D-Ribose 5-phosphate + D-Xylulose 5-phosphate (R01641, EC 2.2.1.1). Catalysed by transketolase: tkt.
- D-Ribose 5-phosphate <=> 5-Phospho-alpha-D-ribose 1-diphosphate. ATP + D-Ribose 5-phosphate <=> AMP + 5-Phospho-alpha-D-ribose 1-diphosphate (R01049, EC 2.7.6.1). Catalysed by ribose-phosphate pyrophosphokinase: AOC20_08895.
- D-Ribose 5-phosphate <=> D-Ribulose 5-phosphate (R01056, EC 5.3.1.6). Catalysed by ribose 5-phosphate isomerase A: rpiA (AOC20_03470).
- D-Glyceraldehyde 3-phosphate + Sedoheptulose 7-phosphate <=> D-Erythrose 4-phosphate + D-Fructose 6-phosphate. Sedoheptulose 7-phosphate + D-Glyceraldehyde 3-phosphate <=> D-Erythrose 4-phosphate + D-Fructose 6-phosphate (R08575, EC 2.2.1.2). Catalysed by transaldolase: tal (AOC20_03465).
- D-Fructose 6-phosphate <=> D-Fructose 1,6-bisphosphate. D-Fructose 1,6-bisphosphate + H2O <=> D-Fructose 6-phosphate + Orthophosphate (R00762, EC 3.1.3.11). Catalysed by fructose-1,6-bisphosphatase I: AOC20_06495.
- 2-Oxoadipate <=> Glutaryl-CoA. 2-Oxoadipate + CoA + NAD+ <=> Glutaryl-CoA + CO2 + NADH + H+ (R01933, EC 1.2.1.-). Catalysed by dihydrolipoyl dehydrogenase: lpdA; 2-oxoglutarate dehydrogenase E2 component (dihydrolipoamide succinyltransferase): odhB.
- Glutaryl-CoA <=> Crotonoyl-CoA. Glutaryl-CoA + Electron-transferring flavoprotein <=> Crotonoyl-CoA + Reduced electron-transferring flavoprotein + CO2 (R02488, EC 1.3.8.6). Catalysed by glutaryl-CoA dehydrogenase: AOC20_03975.
- Indole <=> L-Tryptophan. L-Serine + Indole <=> L-Tryptophan + H2O (R00674, EC 4.2.1.20). Catalysed by tryptophan synthase alpha chain: AOC20_03775; tryptophan synthase beta chain: trpB.
- L-Arginine <=> Agmatine. L-Arginine <=> Agmatine + CO2 (R00566, EC 4.1.1.19). Catalysed by arginine decarboxylase: AOC20_06590.
- Propanoyl-CoA <=> (S)-Methylmalonyl-CoA. ATP + Propanoyl-CoA + HCO3- <=> ADP + Orthophosphate + (S)-Methylmalonyl-CoA (R01859, EC 6.4.1.3). Catalysed by propionyl-CoA carboxylase alpha subunit: accC (AOC20_04525); propionyl-CoA carboxylase beta subunit: AOC20_04520.
- Prephenate <=> 3-(4-Hydroxyphenyl)pyruvate. Prephenate + NAD+ <=> 3-(4-Hydroxyphenyl)pyruvate + CO2 + NADH + H+ (R01728, EC 1.3.1.12). Catalysed by prephenate dehydrogenase: AOC20_07295.
- Isocitrate <=> Oxalosuccinate. Isocitrate + NADP+ <=> Oxalosuccinate + NADPH + H+ (R01899, EC 1.1.1.42). Catalysed by isocitrate dehydrogenase: AOC20_01970.
- Oxalosuccinate <=> 2-Oxoglutarate. Oxalosuccinate <=> 2-Oxoglutarate + CO2 (R00268, EC 1.1.1.42). Catalysed by isocitrate dehydrogenase: AOC20_01970.
- (S)-Malate <=> Fumarate. (S)-Malate <=> Fumarate + H2O (R01082, EC 4.2.1.2). Catalysed by fumarate hydratase, class I: AOC20_05635.
- D-Glucose 1-phosphate <=> alpha-D-Glucose 6-phosphate (R00959, EC 5.4.2.2). Catalysed by phosphomannomutase / phosphoglucomutase: AOC20_05380.
- alpha-D-Glucose 6-phosphate <=> beta-D-Glucose 6-phosphate (R02739, EC 5.3.1.9). Catalysed by glucose-6-phosphate isomerase: pgi (AOC20_05365).
- alpha-D-Glucose 6-phosphate <=> beta-D-Fructose 6-phosphate (R02740, EC 5.3.1.9). Catalysed by glucose-6-phosphate isomerase: pgi.
- alpha-D-Glucose 6-phosphate <=> D-Fructose 6-phosphate (R13199, EC 5.3.1.9). Catalysed by glucose-6-phosphate isomerase: pgi.
- D-Glucose 1-phosphate <=> D-Glucose 6-phosphate (R08639, EC 5.4.2.2). Catalysed by phosphomannomutase / phosphoglucomutase: AOC20_05380.
- D-Glucose 6-phosphate <=> D-Fructose 6-phosphate (R00771, EC 5.3.1.9). Catalysed by glucose-6-phosphate isomerase: pgi.
- 1D-myo-Inositol 3-phosphate <=> myo-Inositol. 1D-myo-Inositol 3-phosphate + H2O <=> myo-Inositol + Orthophosphate (R01187, EC 3.1.3.25). Catalysed by myo-inositol-1(or 4)-monophosphatase: AOC20_04165.
- L-Homoserine <=> O-Succinyl-L-homoserine. Succinyl-CoA + L-Homoserine <=> CoA + O-Succinyl-L-homoserine (R01777, EC 2.3.1.46). Catalysed by homoserine O-acetyltransferase/O-succinyltransferase: AOC20_09350.
- Succinate <=> Succinyl-CoA. ATP + Succinate + CoA <=> ADP + Orthophosphate + Succinyl-CoA (R00405, EC 6.2.1.5). Catalysed by succinyl-CoA synthetase alpha subunit: sucD (AOC20_08485); succinyl-CoA synthetase beta subunit: sucC (AOC20_08490).
- Succinate <=> Fumarate. Quinone + Succinate <=> Hydroquinone + Fumarate (R02164, EC 1.3.5.1). Catalysed by succinate dehydrogenase flavoprotein subunit: AOC20_03710; succinate dehydrogenase iron-sulfur subunit: AOC20_03715; succinate dehydrogenase cytochrome b subunit: sdhC (AOC20_03700); succinate dehydrogenase membrane anchor subunit: sdhD (AOC20_03705).
- L-Threonine <=> 2-Oxobutanoate. L-Threonine <=> 2-Oxobutanoate + Ammonia (R00996, EC 4.3.1.19). Catalysed by threonine dehydratase: ilvA.
- Penicillin <=> 6-Aminopenicillanate. Penicillin + H2O <=> Carboxylate + 6-Aminopenicillanate (R02170, EC 3.5.1.11). Catalysed by penicillin G amidase: AOC20_05695.
- Fe-coproporphyrin III <=> Coproporphyrin III. Fe-coproporphyrin III + 2 H+ <=> Coproporphyrin III + Fe2+ (R11329, EC 4.99.1.9). Catalysed by protoporphyrin/coproporphyrin ferrochelatase: AOC20_08195.
- Aminofructose 6-phosphate <=> Iminoerythrose 4-phosphate. Aminofructose 6-phosphate + D-Ribose 5-phosphate <=> Iminoerythrose 4-phosphate + Sedoheptulose 7-phosphate (R06590, EC 2.2.1.1). Catalysed by transketolase: tkt.
- AMP <=> ADP. ATP + AMP <=> 2 ADP (R00127, EC 2.7.4.3). Catalysed by adenylate kinase: adk (AOC20_01495).
- IMP <=> 1-(5'-Phosphoribosyl)-5-formamido-4-imidazolecarboxamide. IMP + H2O <=> 1-(5'-Phosphoribosyl)-5-formamido-4-imidazolecarboxamide (R01127, EC 3.5.4.10). Catalysed by phosphoribosylaminoimidazolecarboxamide formyltransferase / IMP cyclohydrolase: purH (AOC20_08670).
- IMP <=> Xanthosine 5'-phosphate. IMP + NAD+ + H2O <=> Xanthosine 5'-phosphate + NADH + H+ (R01130, EC 1.1.1.205). Catalysed by IMP dehydrogenase: guaB (AOC20_02745).
- Xanthosine 5'-phosphate <=> Xanthosine. Xanthosine 5'-phosphate + H2O <=> Xanthosine + Orthophosphate (R02719, EC 3.1.3.5). Catalysed by 5'-nucleotidase: AOC20_05560, AOC20_08795; 5'/3'-nucleotidase: surE (AOC20_03310).
- Xanthosine <=> Xanthine. Xanthosine + Orthophosphate <=> Xanthine + alpha-D-Ribose 1-phosphate (R02297, EC 2.4.2.1). Catalysed by purine/pyrimidine-nucleoside phosphorylase: AOC20_08100.
- L-Asparagine <=> L-Aspartate. L-Asparagine + H2O <=> L-Aspartate + Ammonia (R00485, EC 3.5.1.1). Catalysed by L-asparaginase: AOC20_02250.
- Sulfate <=> Adenylyl sulfate. ATP + Sulfate <=> Diphosphate + Adenylyl sulfate (R00529, EC 2.7.7.4). Catalysed by sulfate adenylyltransferase subunit 1: AOC20_02475; sulfate adenylyltransferase subunit 2: cysD (AOC20_02480).
- L-Asparagine <=> L-Aspartate. ATP + L-Aspartate + L-Glutamine + H2O <=> AMP + Diphosphate + L-Asparagine + L-Glutamate (R00578, EC 6.3.5.4). Catalysed by asparagine synthase (glutamine-hydrolysing): asnB (AOC20_01745).
- 5-Phosphoribosylamine <=> 5-Phospho-alpha-D-ribose 1-diphosphate. 5-Phosphoribosylamine + Diphosphate + L-Glutamate <=> L-Glutamine + 5-Phospho-alpha-D-ribose 1-diphosphate + H2O (R01072, EC 2.4.2.14). Catalysed by amidophosphoribosyltransferase: purF (AOC20_03800).
- L-Leucine <=> 4-Methyl-2-oxopentanoate. L-Leucine + 2-Oxoglutarate <=> 4-Methyl-2-oxopentanoate + L-Glutamate (R01090, EC 2.6.1.42). Catalysed by branched-chain amino acid aminotransferase: AOC20_08420.
- Butanoyl-CoA <=> Crotonoyl-CoA. Butanoyl-CoA + FAD <=> FADH2 + Crotonoyl-CoA (R01175, EC 1.3.8.7). Catalysed by acyl-CoA dehydrogenase: AOC20_02920.
- Apo-[acyl-carrier protein] <=> Acyl-carrier protein. CoA + Apo-[acyl-carrier protein] <=> Adenosine 3',5'-bisphosphate + Acyl-carrier protein (R01625, EC 2.7.8.7). Catalysed by holo-[acyl-carrier protein] synthase: AOC20_02200.
- N-Acetylornithine <=> N-Acetyl-L-glutamate 5-semialdehyde. N-Acetylornithine + 2-Oxoglutarate <=> N-Acetyl-L-glutamate 5-semialdehyde + L-Glutamate (R02283, EC 2.6.1.11). Catalysed by acetylornithine/N-succinyldiaminopimelate aminotransferase: AOC20_07980.
- (S)-3-Hydroxybutanoyl-CoA <=> Crotonoyl-CoA. (S)-3-Hydroxybutanoyl-CoA <=> Crotonoyl-CoA + H2O (R03026, EC 4.2.1.17). Catalysed by enoyl-CoA hydratase: AOC20_00835.
- (S)-2-Methylbutanoyl-CoA <=> 2-Methylbut-2-enoyl-CoA. (S)-2-Methylbutanoyl-CoA + Acceptor <=> 2-Methylbut-2-enoyl-CoA + Reduced acceptor (R03172, EC 1.3.8.7). Catalysed by acyl-CoA dehydrogenase: AOC20_02920.
- 5-Phosphoribosylamine <=> 5'-Phosphoribosylglycinamide. ATP + 5-Phosphoribosylamine + Glycine <=> ADP + Orthophosphate + 5'-Phosphoribosylglycinamide (R04144, EC 6.3.4.13). Catalysed by phosphoribosylamine---glycine ligase: purD (AOC20_06750).
- 5'-Phosphoribosylglycinamide <=> 5'-Phosphoribosyl-N-formylglycinamide. 10-Formyltetrahydrofolate + 5'-Phosphoribosylglycinamide <=> Tetrahydrofolate + 5'-Phosphoribosyl-N-formylglycinamide (R04325, EC 2.1.2.2). Catalysed by phosphoribosylglycinamide formyltransferase 1: AOC20_08045.
- 5'-Phosphoribosyl-N-formylglycinamide <=> 2-(Formamido)-N1-(5'-phosphoribosyl)acetamidine. ATP + 5'-Phosphoribosyl-N-formylglycinamide + L-Glutamine + H2O <=> ADP + Orthophosphate + 2-(Formamido)-N1-(5'-phosphoribosyl)acetamidine + L-Glutamate (R04463, EC 6.3.5.3). Catalysed by phosphoribosylformylglycinamidine synthase: purL (AOC20_04665).
- 2-(Formamido)-N1-(5'-phosphoribosyl)acetamidine <=> Aminoimidazole ribotide. ATP + 2-(Formamido)-N1-(5'-phosphoribosyl)acetamidine <=> ADP + Orthophosphate + Aminoimidazole ribotide (R04208, EC 6.3.3.1). Catalysed by phosphoribosylformylglycinamidine cyclo-ligase: purM (AOC20_08145).
- Aminoimidazole ribotide <=> 5-Carboxyamino-1-(5-phospho-D-ribosyl)imidazole. ATP + Aminoimidazole ribotide + HCO3- <=> ADP + Orthophosphate + 5-Carboxyamino-1-(5-phospho-D-ribosyl)imidazole (R07404, EC 6.3.4.18). Catalysed by 5-(carboxyamino)imidazole ribonucleotide synthase: AOC20_08390.
- 5-Carboxyamino-1-(5-phospho-D-ribosyl)imidazole <=> 1-(5-Phospho-D-ribosyl)-5-amino-4-imidazolecarboxylate (R07405, EC 5.4.99.18). Catalysed by 5-(carboxyamino)imidazole ribonucleotide mutase: purE (AOC20_08395).
- 1-(5-Phospho-D-ribosyl)-5-amino-4-imidazolecarboxylate <=> 1-(5'-Phosphoribosyl)-5-amino-4-(N-succinocarboxamide)-imidazole. ATP + 1-(5-Phospho-D-ribosyl)-5-amino-4-imidazolecarboxylate + L-Aspartate <=> ADP + Orthophosphate + 1-(5'-Phosphoribosyl)-5-amino-4-(N-succinocarboxamide)-imidazole (R04591, EC 6.3.2.6). Catalysed by phosphoribosylaminoimidazole-succinocarboxamide synthase: AOC20_08400.
- 1-(5'-Phosphoribosyl)-5-amino-4-(N-succinocarboxamide)-imidazole <=> 1-(5'-Phosphoribosyl)-5-amino-4-imidazolecarboxamide. 1-(5'-Phosphoribosyl)-5-amino-4-(N-succinocarboxamide)-imidazole <=> Fumarate + 1-(5'-Phosphoribosyl)-5-amino-4-imidazolecarboxamide (R04559, EC 4.3.2.2). Catalysed by adenylosuccinate lyase: purB (AOC20_08310).
- 1-(5'-Phosphoribosyl)-5-amino-4-imidazolecarboxamide <=> 1-(5'-Phosphoribosyl)-5-formamido-4-imidazolecarboxamide. 10-Formyltetrahydrofolate + 1-(5'-Phosphoribosyl)-5-amino-4-imidazolecarboxamide <=> Tetrahydrofolate + 1-(5'-Phosphoribosyl)-5-formamido-4-imidazolecarboxamide (R04560, EC 2.1.2.3). Catalysed by phosphoribosylaminoimidazolecarboxamide formyltransferase / IMP cyclohydrolase: purH.
- (2S,3S)-3-Hydroxy-2-methylbutanoyl-CoA <=> 2-Methylbut-2-enoyl-CoA. (2S,3S)-3-Hydroxy-2-methylbutanoyl-CoA <=> 2-Methylbut-2-enoyl-CoA + H2O (R04204, EC 4.2.1.17). Catalysed by enoyl-CoA hydratase: AOC20_00835.
- 2-Octaprenyl-6-methoxy-1,4-benzoquinone <=> 2-Octaprenyl-3-methyl-6-methoxy-1,4-benzoquinone. 2-Octaprenyl-6-methoxy-1,4-benzoquinone + S-Adenosyl-L-methionine <=> 2-Octaprenyl-3-methyl-6-methoxy-1,4-benzoquinone + S-Adenosyl-L-homocysteine (R04990). Catalysed by demethylmenaquinone methyltransferase / 2-methoxy-6-polyprenyl-1,4-benzoquinol methylase: ubiE.
- 2-Octaprenyl-3-methyl-5-hydroxy-6-methoxy-1,4-benzoquinone <=> Ubiquinone-8. 2-Octaprenyl-3-methyl-5-hydroxy-6-methoxy-1,4-benzoquinone + S-Adenosyl-L-methionine <=> Ubiquinone-8 + S-Adenosyl-L-homocysteine (R05614, EC 2.1.1.64). Catalysed by 2-polyprenyl-6-hydroxyphenyl methylase / 3-demethylubiquinone-9 3-methyltransferase: ubiG.
- UDP-glucose <=> D-Glucose 1-phosphate. UTP + D-Glucose 1-phosphate <=> Diphosphate + UDP-glucose (R00289, EC 2.7.7.9). Catalysed by UTP--glucose-1-phosphate uridylyltransferase: galU (AOC20_07940).
- Enzyme N6-(dihydrolipoyl)lysine + NAD+ <=> Enzyme N6-(lipoyl)lysine + NADH + H+ (R07618, EC 1.8.1.4). Catalysed by dihydrolipoyl dehydrogenase: lpdA.

## Other genes on the map
- plsX (AOC20_02135): phosphate acyltransferase PlsX [K03621; EC 2.3.1.274]

Name of this pathway: Biosynthesis of secondary metabolites - Polynucleobacter ibericus
KEGG pathway piu01110

## Modules complete in this genome
- Valine/isoleucine biosynthesis, pyruvate => valine / 2-oxobutanoate => isoleucine (M00019)
- Shikimate pathway, phosphoenolpyruvate + erythrose-4P => chorismate (M00022)
- Tryptophan biosynthesis, chorismate => tryptophan (M00023)
- Phenylalanine biosynthesis, chorismate => phenylpyruvate => phenylalanine (M00024)
- Histidine biosynthesis, PRPP => histidine (M00026)
- Glyoxylate cycle (M00012)
- Threonine biosynthesis, aspartate => homoserine => threonine (M00018)
- Heme biosynthesis, plants and bacteria, glutamate => heme (M00121)
- Leucine biosynthesis, 2-oxoisovalerate => 2-oxoisocaproate (M00432)
- dTDP-L-Rha biosynthesis, Glc-1P => dTDP-L-Rha (M00793)
